No description (dengxiao01/model_contorl): genome-scale metabolic model of Rickettsia prowazekii str. Madrid E
File rhea_RICPR.COBRA-sbml3.xml in the GitHub repository dengxiao01/model_contorl.
Description: No description
Organism: Rickettsia prowazekii (strain Madrid E) (Strain: Madrid E)
Lineage: Bacteria, Proteobacteria, Alphaproteobacteria, Rickettsiales, Rickettsiaceae, Rickettsieae, Rickettsia, typhus group

The model has 179 reactions, 340 metabolites and 174 genes. Metabolites by compartment: generic compartment 1 337, generic compartment 2 3.
The model file names no subsystems; reactions are grouped by the subsystem or pathway that their identifiers have in BiGG, VMH, KEGG or MetaCyc, so a group may be only a fragment of its pathway.

Subsystems (reactions, genes):
- Reactions with no subsystem: 97, 101
- Cofactor and Prosthetic Group Biosynthesis: 12, 12
- Nucleotide Salvage Pathway: 12, 9
- Cell Envelope Biosynthesis: 6, 6
- Threonine and Lysine Metabolism: 5, 5
- Citric Acid Cycle: 3, 3
- Pyruvate metabolism: 3, 3
- Lipopolysaccharide biosynthesis: 3, 3
- Transport: 2, 2
- Lysine biosynthesis: 2, 2
- Peptidoglycan biosynthesis: 2, 2
- Amino acid metabolism: Lysine biosynthesis: 2, 2
- Alternate Carbon Metabolism: 2, 2
- Folate Metabolism: 2, 1
- Valine, leucine and isoleucine degradation;Valine, leucine and isoleucine biosynthesis: 2, 1
- Biosynthesis of steroids: 1, 1
- Carbon fixation;Pyruvate metabolism: 1, 1
- Central Metabolism: 1, 1
- unsaturated, even numbered fatty acid beta-oxidation: 1, 1
- Oxidative Phosphorylation: 1, 1
- D-Glutamine and D-glutamate metabolism: 1, 1
- Phenylalanine, tyrosine and tryptophan biosynthesis: 1, 1
- Lipopolysaccharide Biosynthesis / Recycling: 1, 1
- Nucleotide sugar metabolism: 1, 1
- Biomass and maintenance functions: 1, 4
- Glycine and Serine Metabolism: 1, 1
- Methionine Metabolism: 1, 1
- Arginine and proline metabolism: 1, 1
- TCA cycle;CO2 fixation: 1, 2
- Pyrimidine metabolism: 1, 1
- Glycine, serine and threonine metabolism: 1, 1
- Purine and Pyrimidine Biosynthesis: 1, 1
- Glutathione metabolism: 1, 1
- ROS Detoxification: 1, 1
- Alanine and aspartate metabolism;Glycine, serine and threonine metabolism: 1, 1
- Purine metabolism: 1, 1
- Valine, leucine and isoleucine degradation: 1, 1
- Alanine and Aspartate Metabolism: 1, 1
- Glycerophospholipid metabolism: 1, 1